# Glycine, serine and threonine metabolism - Lactococcus lactis subsp. cremoris A76
KEGG pathway llr00260
Organism: Lactococcus lactis subsp. cremoris A76 (Prokaryotes > Bacteria > Bacilli > Lactococcus)
Genes are placed on KEGG's reference pathway by orthology. The organism may not use every step.
Class: Metabolism > Amino acid metabolism

Threonine biosynthesis, aspartate => homoserine => threonine (module M00018, complete in this genome)
1. L-Aspartate => 4-Phospho-L-aspartate. ATP + L-Aspartate <=> ADP + 4-Phospho-L-aspartate (R00480, EC 2.7.2.4). Catalysed by aspartate kinase: llh_9155.
2. 4-Phospho-L-aspartate => L-Aspartate 4-semialdehyde. L-Aspartate 4-semialdehyde + Orthophosphate + NADP+ <=> 4-Phospho-L-aspartate + NADPH + H+ (R02291, EC 1.2.1.11). Catalysed by aspartate-semialdehyde dehydrogenase: llh_4385.
3. L-Aspartate 4-semialdehyde <=> L-Homoserine. L-Homoserine + NAD+ <=> L-Aspartate 4-semialdehyde + NADH + H+ (R01773, EC 1.1.1.3). Catalysed by homoserine dehydrogenase: llh_6435. Alternatively: L-Homoserine + NADP+ <=> L-Aspartate 4-semialdehyde + NADPH + H+ (R01775, EC 1.1.1.3). Catalysed by homoserine dehydrogenase: llh_6435.
4. L-Homoserine => O-Phospho-L-homoserine. ATP + L-Homoserine <=> ADP + O-Phospho-L-homoserine (R01771, EC 2.7.1.39). Catalysed by homoserine kinase: llh_6440.
5. O-Phospho-L-homoserine => L-Threonine. O-Phospho-L-homoserine + H2O <=> L-Threonine + Orthophosphate (R01466, EC 4.2.3.1). Catalysed by threonine synthase: llh_12220.

Serine biosynthesis, glycerate-3P => serine (module M00020, complete in this genome)
1. 3-Phospho-D-glycerate <=> 3-Phosphonooxypyruvate. 3-Phospho-D-glycerate + NAD+ <=> 3-Phosphonooxypyruvate + NADH + H+ (R01513, EC 1.1.1.95). Catalysed by D-3-phosphoglycerate dehydrogenase / 2-oxoglutarate reductase: llh_10015.
2. 3-Phosphonooxypyruvate <=> O-Phospho-L-serine. O-Phospho-L-serine + 2-Oxoglutarate <=> 3-Phosphonooxypyruvate + L-Glutamate (R04173, EC 2.6.1.52). Catalysed by phosphoserine aminotransferase: llh_10020.
3. O-Phospho-L-serine => L-Serine. O-Phospho-L-serine + H2O <=> L-Serine + Orthophosphate (R00582, EC 3.1.3.3). Catalysed by phosphoserine phosphatase: llh_10010.

Further reactions
* Glycine <=> L-Serine. 5,10-Methylenetetrahydrofolate + Glycine + H2O <=> Tetrahydrofolate + L-Serine (R00945, EC 2.1.2.1). Catalysed by glycine hydroxymethyltransferase: llh_10030.
* L-Serine => Pyruvate. L-Serine <=> Pyruvate + Ammonia (R00220, EC 4.3.1.17, 4.3.1.19). Catalysed by L-serine dehydratase: llh_8615, llh_8620; threonine dehydratase: llh_6590.
* Dihydrolipoylprotein => Lipoylprotein. Dihydrolipoylprotein + NAD+ <=> Lipoylprotein + NADH + H+ (R03815, EC 1.8.1.4). Catalysed by dihydrolipoyl dehydrogenase: llh_0195.
* L-Threonine => 2-Oxobutanoate. L-Threonine <=> 2-Oxobutanoate + Ammonia (R00996, EC 4.3.1.19). Catalysed by threonine dehydratase: llh_6590.
* L-Serine => L-Tryptophan. L-Serine + Indoleglycerol phosphate <=> L-Tryptophan + D-Glyceraldehyde 3-phosphate + H2O (R02722, EC 4.2.1.20). Catalysed by tryptophan synthase alpha chain: llh_5510; tryptophan synthase beta chain: llh_5505.
* D-Glycerate => 2-Phospho-D-glycerate. D-Glycerate + ATP <=> 2-Phospho-D-glycerate + ADP (R08572, EC 2.7.1.165). Catalysed by glycerate 2-kinase: llh_8415.
* 2-Phospho-D-glycerate <=> 3-Phospho-D-glycerate (R01518, EC 5.4.2.11). Catalysed by 2,3-bisphosphoglycerate-dependent phosphoglycerate mutase: llh_1975, llh_3905.

Modules complete in this genome
* Serine biosynthesis, glycerate-3P => serine (M00020)
* Threonine biosynthesis, aspartate => homoserine => threonine (M00018)
